One subsystem of SRR9275282.asm1 (Gibbons-Lab/2021_microbiome_course_data), a genome-scale metabolic model of an organism or community that the file does not name: 16 reactions and 19 genes.
The model file names no subsystems; reactions are grouped by the subsystem or pathway that their identifiers have in BiGG, VMH, KEGG or MetaCyc, so a group may be only a fragment of its pathway.

1. Aminopropanol dehydrogenase reversible, EC 1.1.1.75, 2.3.1.37
   Aminoacetone + H+ + Nicotinamide adenine dinucleotide - reduced <=> 1-Aminopropan-2-ol + Nicotinamide adenine dinucleotide  (cytosol)

2. Aspartate kinase, EC 2.7.2.4
   L-Aspartate + ATP <=> 4-Phospho-L-aspartate + ADP  (cytosol)
   Genes: k141_100_37 or k141_244_13

3. Aspartate-semialdehyde dehydrogenase, EC 1.2.1.11
   L-Aspartate 4-semialdehyde + Nicotinamide adenine dinucleotide phosphate + Phosphate <=> 4-Phospho-L-aspartate + H+ + Nicotinamide adenine dinucleotide phosphate - reduced  (cytosol)
   Genes: k141_93_91

4. L-allo-threonine dehydrogenase, EC 1.1.1.381
   L-Allo-threonine + Nicotinamide adenine dinucleotide phosphate <=> L-2-Amino-3-oxobutanoate + H+ + Nicotinamide adenine dinucleotide phosphate - reduced  (cytosol)
   Genes: k141_272_18

5. Homoserine dehydrogenase (NADPH), EC 1.1.1.3
   L-Homoserine + Nicotinamide adenine dinucleotide phosphate <=> L-Aspartate 4-semialdehyde + H+ + Nicotinamide adenine dinucleotide phosphate - reduced  (cytosol)
   Genes: k141_100_37

6. Dihydrodipicolinate synthase
   L-Aspartate 4-semialdehyde + Pyruvate => 2,3-Dihydrodipicolinate + 2 H2O + H+  (cytosol)
   Genes: k141_49_75

7. Dihydrodipicolinate reductase (NADPH), EC 1.3.1.26
   2,3-Dihydrodipicolinate + H+ + Nicotinamide adenine dinucleotide phosphate - reduced => Nicotinamide adenine dinucleotide phosphate + 2,3,4,5-Tetrahydrodipicolinate  (cytosol)
   Genes: k141_76_75

8. Tetrahydrodipicolinate succinylase, EC 2.3.1.117
   H2O + Succinyl-CoA + 2,3,4,5-Tetrahydrodipicolinate => Coenzyme A + N-Succinyl-2-L-amino-6-oxoheptanedioate  (cytosol)

9. Succinyldiaminopimelate transaminase, EC 2.6.1.17
   2-Oxoglutarate + N-Succinyl-LL-2,6-diaminoheptanedioate <=> L-Glutamate + N-Succinyl-2-L-amino-6-oxoheptanedioate  (cytosol)
   Genes: k141_100_49 or k141_183_19 or k141_190_20 or k141_49_13 or k141_93_21

10. Succinyl-diaminopimelate desuccinylase, EC 3.5.1.18
   H2O + N-Succinyl-LL-2,6-diaminoheptanedioate => LL-2,6-Diaminoheptanedioate + Succinate  (cytosol)
   Genes: k141_282_74

11. Diaminopimelate epimerase, EC 5.1.1.7
   LL-2,6-Diaminoheptanedioate <=> Meso-2,6-Diaminoheptanedioate  (cytosol)
   Genes: k141_244_170

12. Diaminopimelate decarboxylase, EC 4.1.1.20
   Meso-2,6-Diaminoheptanedioate + H+ => CO2 + L-Lysine  (cytosol)
   Genes: k141_244_14 or k141_30_79

13. Lysine decarboxylase, EC 4.1.1.18
   H+ + L-Lysine => 1,5-Diaminopentane + CO2  (cytosol)
   Genes: k141_76_6

14. L-allo-Threonine Aldolase
   L-Allo-threonine => Acetaldehyde + Glycine  (cytosol)
   Genes: k141_49_113 or k141_95_83

15. Threonine synthase, EC 4.2.3.1
   H2O + O-Phospho-L-homoserine => Phosphate + L-Threonine  (cytosol)
   Genes: k141_100_39

16. Threonine aldolase, EC 4.1.2.48, 4.1.2.5
   L-Threonine => Acetaldehyde + Glycine  (cytosol)
   Genes: k141_49_113 or k141_95_83

Subsystem: Threonine and Lysine Metabolism